One subsystem of AGORA2 Escherichia coli STEC MHI813, a genome-scale metabolic model of Escherichia coli STEC MHI813, version 2.01: 1115 reactions (part 6 of 6).

- SCH 57871 Glucuronide [extracellular space] <-> SCH 57871 Glucuronide [periplasm]. SCH 57871 Glucuronide diffusion extracellular to periplasm, no gene assigned.
- H+ [periplasm] + SCH 57871 Glucuronide [periplasm] -> H+ [cytosol] + SCH 57871 Glucuronide [cytosol]. Glucuronate transport in via proton symport SCH 57871 Glucuronide, periplasmatic, no gene assigned.
- SCH 57871 [cytosol] -> SCH 57871 [periplasm]. beta-glucuronidase reaction product export SCH 57871, periplasmatic, no gene assigned.
- SCH 57871 [extracellular space] <-> SCH 57871 [periplasm]. SCH 57871 diffusion extracellular to periplasm, no gene assigned.
- selenite [extracellular space] <-> selenite [periplasm]. selenite diffusion extracellular to periplasm, no gene assigned.
- selenate [extracellular space] <-> selenate [periplasm]. selenate diffusion extracellular to periplasm, no gene assigned.
- D-serine [extracellular space] <-> D-serine [periplasm]. D-serine diffusion extracellular to periplasm, no gene assigned.
- H+ [periplasm] + D-serine [periplasm] <-> H+ [cytosol] + D-serine [cytosol]. d_Serine transport via proton symport, periplasmatic, no gene assigned.
- L-serine [extracellular space] <-> L-serine [periplasm]. L-serine diffusion extracellular to periplasm, no gene assigned.
- H+ [periplasm] + L-serine [periplasm] -> H+ [cytosol] + L-serine [cytosol]. Major Facilitator (Mfs) Tcdb:2.A.18.8.1, periplasmatic, no gene assigned.
- L-serine [periplasm] <-> L-serine [cytosol]. Major Facilitator (Mfs) Tcdb:2.A.1.44.1, periplasmatic, no gene assigned.
- Nw 1689 Acyl Glucuronide [extracellular space] <-> Nw 1689 Acyl Glucuronide [periplasm]. Nw 1689 Acyl Glucuronide diffusion extracellular to periplasm, no gene assigned.
- H+ [periplasm] + Nw 1689 Acyl Glucuronide [periplasm] -> H+ [cytosol] + Nw 1689 Acyl Glucuronide [cytosol]. Glucuronate transport in via proton symport Nw 1689 Acyl Glucuronide, periplasmatic, no gene assigned.
- Nw 1689 (N-Dealkylated Safinamide) [cytosol] -> Nw 1689 (N-Dealkylated Safinamide) [periplasm]. beta-glucuronidase reaction product export Nw 1689 (N-Dealkylated Safinamide), periplasmatic, no gene assigned.
- Nw 1689 (N-Dealkylated Safinamide) [extracellular space] <-> Nw 1689 (N-Dealkylated Safinamide) [periplasm]. Nw 1689 (N-Dealkylated Safinamide) diffusion extracellular to periplasm, no gene assigned.
- Sulfathiazole Glucuronide [extracellular space] <-> Sulfathiazole Glucuronide [periplasm]. Sulfathiazole Glucuronide diffusion extracellular to periplasm, no gene assigned.
- H+ [periplasm] + Sulfathiazole Glucuronide [periplasm] -> H+ [cytosol] + Sulfathiazole Glucuronide [cytosol]. Glucuronate transport in via proton symport Sulfathiazole Glucuronide, periplasmatic, no gene assigned.
- Sulfathiazole [cytosol] -> Sulfathiazole [periplasm]. beta-glucuronidase reaction product export Sulfathiazole, periplasmatic, no gene assigned.
- Sulfathiazole [extracellular space] <-> Sulfathiazole [periplasm]. Sulfathiazole diffusion extracellular to periplasm, no gene assigned.
- Siroheme [extracellular space] <-> Siroheme [periplasm]. Siroheme diffusion extracellular to periplasm, no gene assigned.
- ATP [cytosol] + H2O [cytosol] + Siroheme [periplasm] -> ADP [cytosol] + H+ [cytosol] + phosphate [cytosol] + Siroheme [cytosol]. Siroheme transport via ABC system, periplasmatic, no gene assigned.
- simvastatin-acyl-glucuronide [extracellular space] <-> simvastatin-acyl-glucuronide [periplasm]. simvastatin-acyl-glucuronide diffusion extracellular to periplasm, no gene assigned.
- H+ [periplasm] + simvastatin-acyl-glucuronide [periplasm] -> H+ [cytosol] + simvastatin-acyl-glucuronide [cytosol]. Glucuronate transport in via proton symport simvastatin-acyl-glucuronide, periplasmatic, no gene assigned.
- 2-Sulfamoylacetylphenol Glucuronide [extracellular space] <-> 2-Sulfamoylacetylphenol Glucuronide [periplasm]. 2-Sulfamoylacetylphenol Glucuronide diffusion extracellular to periplasm, no gene assigned.
- H+ [periplasm] + 2-Sulfamoylacetylphenol Glucuronide [periplasm] -> H+ [cytosol] + 2-Sulfamoylacetylphenol Glucuronide [cytosol]. Glucuronate transport in via proton symport 2-Sulfamoylacetylphenol Glucuronide, periplasmatic, no gene assigned.
- 2-Sulfamoylacetylphenol [cytosol] -> 2-Sulfamoylacetylphenol [periplasm]. beta-glucuronidase reaction product export 2-Sulfamoylacetylphenol, periplasmatic, no gene assigned.
- 2-Sulfamoylacetylphenol [extracellular space] <-> 2-Sulfamoylacetylphenol [periplasm]. 2-Sulfamoylacetylphenol diffusion extracellular to periplasm, no gene assigned.
- simvastatin dihydroxy acid form [cytosol] -> simvastatin dihydroxy acid form [periplasm]. beta-glucuronidase reaction product export simvastatin dihydroxy acid form, periplasmatic, no gene assigned.
- simvastatin dihydroxy acid form [extracellular space] <-> simvastatin dihydroxy acid form [periplasm]. simvastatin dihydroxy acid form diffusion extracellular to periplasm, no gene assigned.
- SN38 glucuronide [extracellular space] <-> SN38 glucuronide [periplasm]. SN38 glucuronide diffusion extracellular to periplasm, no gene assigned.
- H+ [periplasm] + SN38 glucuronide [periplasm] -> H+ [cytosol] + SN38 glucuronide [cytosol]. Glucuronate transport in via proton symport SN38 glucuronide, periplasmatic, no gene assigned.
- SN-38 [cytosol] -> SN-38 [periplasm]. beta-glucuronidase reaction product export SN-38 (active metabolite of irinotecan), periplasmatic, no gene assigned.
- SN-38 [extracellular space] <-> SN-38 [periplasm]. SN-38 diffusion extracellular to periplasm, no gene assigned.
- sulfate [extracellular space] <-> sulfate [periplasm]. sulfate diffusion extracellular to periplasm, no gene assigned.
- H+ [periplasm] + sulfate [periplasm] <-> H+ [cytosol] + sulfate [cytosol]. sulfate transport in via proton symport, periplasmatic, no gene assigned.
- ATP [cytosol] + H2O [cytosol] + sulfate [periplasm] -> ADP [cytosol] + H+ [cytosol] + phosphate [cytosol] + sulfate [cytosol]. sulfate transport via ABC system, periplasmatic (EC 3.6.3.25), no gene assigned.
- Spermidine [extracellular space] <-> Spermidine [periplasm]. Spermidine diffusion extracellular to periplasm, no gene assigned.
- ATP [cytosol] + H2O [cytosol] + Spermidine [periplasm] -> ADP [cytosol] + H+ [cytosol] + phosphate [cytosol] + Spermidine [cytosol]. spermidine transport via ABC system, periplasmatic (EC 3.6.3.31), no gene assigned.
- Sulfinpyrazone Glucuronide [extracellular space] <-> Sulfinpyrazone Glucuronide [periplasm]. Sulfinpyrazone Glucuronide diffusion extracellular to periplasm, no gene assigned.
- H+ [periplasm] + Sulfinpyrazone Glucuronide [periplasm] -> H+ [cytosol] + Sulfinpyrazone Glucuronide [cytosol]. Glucuronate transport in via proton symport Sulfinpyrazone Glucuronide, periplasmatic, no gene assigned.
- Sulfinpyrazone Sulfone Glucuronide [extracellular space] <-> Sulfinpyrazone Sulfone Glucuronide [periplasm]. Sulfinpyrazone Sulfone Glucuronide diffusion extracellular to periplasm, no gene assigned.
- H+ [periplasm] + Sulfinpyrazone Sulfone Glucuronide [periplasm] -> H+ [cytosol] + Sulfinpyrazone Sulfone Glucuronide [cytosol]. Glucuronate transport in via proton symport Sulfinpyrazone Sulfone Glucuronide, periplasmatic, no gene assigned.
- Sulfinpyrazone Sulfone [cytosol] -> Sulfinpyrazone Sulfone [periplasm]. beta-glucuronidase reaction product export Sulfinpyrazone Sulfone, periplasmatic, no gene assigned.
- Sulfinpyrazone Sulfone [extracellular space] <-> Sulfinpyrazone Sulfone [periplasm]. Sulfinpyrazone Sulfone diffusion extracellular to periplasm, no gene assigned.
- Sulfinpyrazone [cytosol] -> Sulfinpyrazone [periplasm]. beta-glucuronidase reaction product export Sulfinpyrazone, periplasmatic, no gene assigned.
- Sulfinpyrazone [extracellular space] <-> Sulfinpyrazone [periplasm]. Sulfinpyrazone diffusion extracellular to periplasm, no gene assigned.
- Sitagliptin M3 (Ether Glucuronide Conjugate Of A Hydroxylated Derivative) [extracellular space] <-> Sitagliptin M3 (Ether Glucuronide Conjugate Of A Hydroxylated Derivative) [periplasm]. Sitagliptin M3 (Ether Glucuronide Conjugate Of A Hydroxylated Derivative) diffusion extracellular to periplasm, no gene assigned.
- H+ [periplasm] + Sitagliptin M3 (Ether Glucuronide Conjugate Of A Hydroxylated Derivative) [periplasm] -> H+ [cytosol] + Sitagliptin M3 (Ether Glucuronide Conjugate Of A Hydroxylated Derivative) [cytosol]. Glucuronate transport in via proton symport Sitagliptin M3 (Ether Glucuronide Conjugate Of A Hydroxylated Derivative), periplasm... <Preview truncated at 128 characters>, no gene assigned.
- Sitagliptin M4 (N-Carbomyl Glucuronide Conjugate) [extracellular space] <-> Sitagliptin M4 (N-Carbomyl Glucuronide Conjugate) [periplasm]. Sitagliptin M4 (N-Carbomyl Glucuronide Conjugate) diffusion extracellular to periplasm, no gene assigned.
- H+ [periplasm] + Sitagliptin M4 (N-Carbomyl Glucuronide Conjugate) [periplasm] -> H+ [cytosol] + Sitagliptin M4 (N-Carbomyl Glucuronide Conjugate) [cytosol]. Glucuronate transport in via proton symport Sitagliptin M4 (N-Carbomyl Glucuronide Conjugate), periplasmatic, no gene assigned.
- Sitagliptin [cytosol] -> Sitagliptin [periplasm]. beta-glucuronidase reaction product export Sitagliptin, periplasmatic, no gene assigned.
- Sitagliptin [extracellular space] <-> Sitagliptin [periplasm]. Sitagliptin diffusion extracellular to periplasm, no gene assigned.
- Sucrose [extracellular space] <-> Sucrose [periplasm]. Sucrose diffusion extracellular to periplasm, no gene assigned.
- Phosphoenolpyruvate [cytosol] + Sucrose [periplasm] -> Pyruvate [cytosol] + Sucrose 6-phosphate [cytosol]. sucrose transport via PEP:Pyr PTS, periplasmatic, no gene assigned.
- sulfoacetate [extracellular space] <-> sulfoacetate [periplasm]. sulfoacetate diffusion extracellular to periplasm, no gene assigned.
- ATP [cytosol] + H2O [cytosol] + sulfoacetate [periplasm] -> ADP [cytosol] + H+ [cytosol] + phosphate [cytosol] + sulfoacetate [cytosol]. sulfoacetate transport via ABC system, periplasmatic, no gene assigned.
- S-4-Hydroxywarfarin Glucuronate [extracellular space] <-> S-4-Hydroxywarfarin Glucuronate [periplasm]. S-4-Hydroxywarfarin Glucuronate diffusion extracellular to periplasm, no gene assigned.
- S-4-Hydroxywarfarin Glucuronate [periplasm] + H+ [periplasm] -> S-4-Hydroxywarfarin Glucuronate [cytosol] + H+ [cytosol]. Glucuronate transport in via proton symport S-4-Hydroxywarfarin Glucuronate, periplasmatic, no gene assigned.
- S-4-Hydroxywarfarin [cytosol] -> S-4-Hydroxywarfarin [periplasm]. beta-glucuronidase reaction product export S-4-Hydroxywarfarin, periplasmatic, no gene assigned.
- S-4-Hydroxywarfarin [extracellular space] <-> S-4-Hydroxywarfarin [periplasm]. S-4-Hydroxywarfarin diffusion extracellular to periplasm, no gene assigned.
- S-6-Hydroxywarfarin Glucuronate [extracellular space] <-> S-6-Hydroxywarfarin Glucuronate [periplasm]. S-6-Hydroxywarfarin Glucuronate diffusion extracellular to periplasm, no gene assigned.
- S-6-Hydroxywarfarin Glucuronate [periplasm] + H+ [periplasm] -> S-6-Hydroxywarfarin Glucuronate [cytosol] + H+ [cytosol]. Glucuronate transport in via proton symport S-6-Hydroxywarfarin Glucuronate, periplasmatic, no gene assigned.
- S-6-Hydroxywarfarin [cytosol] -> S-6-Hydroxywarfarin [periplasm]. beta-glucuronidase reaction product export S-6-Hydroxywarfarin, periplasmatic, no gene assigned.
- S-6-Hydroxywarfarin [extracellular space] <-> S-6-Hydroxywarfarin [periplasm]. S-6-Hydroxywarfarin diffusion extracellular to periplasm, no gene assigned.
- D-Tagaturonate [extracellular space] <-> D-Tagaturonate [periplasm]. D-Tagaturonate diffusion extracellular to periplasm, no gene assigned.
- ATP [cytosol] + H2O [cytosol] + D-Tagaturonate [periplasm] -> ADP [cytosol] + H+ [cytosol] + phosphate [cytosol] + D-Tagaturonate [cytosol]. D-Tagaturonate transport via ABC system, periplasmatic, no gene assigned.
- N-(2-Methyl-3-Chlorophenyl)-Anthranilic Acid [extracellular space] <-> N-(2-Methyl-3-Chlorophenyl)-Anthranilic Acid [periplasm]. N-(2-Methyl-3-Chlorophenyl)-Anthranilic Acid diffusion extracellular to periplasm, no gene assigned.
- H+ [periplasm] + N-(2-Methyl-3-Chlorophenyl)-Anthranilic Acid [periplasm] -> H+ [cytosol] + N-(2-Methyl-3-Chlorophenyl)-Anthranilic Acid [cytosol]. Glucuronate transport in via proton symport N-(2-Methyl-3-Chlorophenyl)-Anthranilic Acid, periplasmatic, no gene assigned.
- Taurine [extracellular space] <-> Taurine [periplasm]. Taurine diffusion extracellular to periplasm, no gene assigned.
- ATP [cytosol] + H2O [cytosol] + Taurine [periplasm] -> ADP [cytosol] + H+ [cytosol] + phosphate [cytosol] + Taurine [cytosol]. taurine transport via ABC system, periplasmatic (EC 3.6.3.36), no gene assigned.
- Troglitazone Glucuronide [extracellular space] <-> Troglitazone Glucuronide [periplasm]. Troglitazone Glucuronide diffusion extracellular to periplasm, no gene assigned.
- H+ [periplasm] + Troglitazone Glucuronide [periplasm] -> H+ [cytosol] + Troglitazone Glucuronide [cytosol]. Glucuronate transport in via proton symport Troglitazone Glucuronide, periplasmatic, no gene assigned.
- Troglitazone [cytosol] -> Troglitazone [periplasm]. beta-glucuronidase reaction product export Troglitazone, periplasmatic, no gene assigned.
- Troglitazone [extracellular space] <-> Troglitazone [periplasm]. Troglitazone diffusion extracellular to periplasm, no gene assigned.
- 5,6,7,8-Tetrahydrofolate [cytosol] -> 5,6,7,8-Tetrahydrofolate [periplasm]. Tetrahydrofolate secretion, periplasmatic, no gene assigned.
- 5,6,7,8-Tetrahydrofolate [extracellular space] <-> 5,6,7,8-Tetrahydrofolate [periplasm]. 5,6,7,8-Tetrahydrofolate diffusion extracellular to periplasm, no gene assigned.
- Thiamin [extracellular space] <-> Thiamin [periplasm]. Thiamin diffusion extracellular to periplasm, no gene assigned.
- ATP [cytosol] + H2O [cytosol] + Thiamin [periplasm] -> ADP [cytosol] + H+ [cytosol] + phosphate [cytosol] + Thiamin [cytosol]. thiamine transport via ABC system, periplasmatic, no gene assigned.
- Thiamin [cytosol] -> Thiamin [periplasm]. Thiamine export via diffusion, periplasmatic, no gene assigned.
- L-threonine [extracellular space] <-> L-threonine [periplasm]. L-threonine diffusion extracellular to periplasm, no gene assigned.
- H+ [periplasm] + L-threonine [periplasm] <-> H+ [cytosol] + L-threonine [cytosol]. L-threonine reversible transport via proton symport, periplasmatic, no gene assigned.
- thiomethyl-sulphoxide-conjugate-acetaminophen [cytosol] -> thiomethyl-sulphoxide-conjugate-acetaminophen [periplasm]. beta-glucuronidase reaction product export thiomethyl-sulphoxide-conjugate-acetaminophen, periplasmatic, no gene assigned.
- thiomethyl-sulphoxide-conjugate-acetaminophen [extracellular space] <-> thiomethyl-sulphoxide-conjugate-acetaminophen [periplasm]. thiomethyl-sulphoxide-conjugate-acetaminophen diffusion extracellular to periplasm, no gene assigned.
- Thymidine [extracellular space] <-> Thymidine [periplasm]. Thymidine diffusion extracellular to periplasm, no gene assigned.
- Sodium [periplasm] + Thymidine [periplasm] -> Sodium [cytosol] + Thymidine [cytosol]. Thymidine Transport in via Sodium Symport, periplasmatic, no gene assigned.
- Tolfenamic Acid 1A [cytosol] -> Tolfenamic Acid 1A [periplasm]. beta-glucuronidase reaction product export Tolfenamic Acid 1A, periplasmatic, no gene assigned.
- Tolfenamic Acid 1A [extracellular space] <-> Tolfenamic Acid 1A [periplasm]. Tolfenamic Acid 1A diffusion extracellular to periplasm, no gene assigned.
- Tolfenamic Acid 1B [cytosol] -> Tolfenamic Acid 1B [periplasm]. beta-glucuronidase reaction product export Tolfenamic Acid 1B, periplasmatic, no gene assigned.
- Tolfenamic Acid 1B [extracellular space] <-> Tolfenamic Acid 1B [periplasm]. Tolfenamic Acid 1B diffusion extracellular to periplasm, no gene assigned.
- Tolfenamic Acid 1X [cytosol] -> Tolfenamic Acid 1X [periplasm]. beta-glucuronidase reaction product export Tolfenamic Acid 1X, periplasmatic, no gene assigned.
- Tolfenamic Acid 1X [extracellular space] <-> Tolfenamic Acid 1X [periplasm]. Tolfenamic Acid 1X diffusion extracellular to periplasm, no gene assigned.
- Tolfenamic Acid 2A [cytosol] -> Tolfenamic Acid 2A [periplasm]. beta-glucuronidase reaction product export Tolfenamic Acid 2A, periplasmatic, no gene assigned.
- Tolfenamic Acid 2A [extracellular space] <-> Tolfenamic Acid 2A [periplasm]. Tolfenamic Acid 2A diffusion extracellular to periplasm, no gene assigned.
- Tolfenamic Acid 2 [cytosol] -> Tolfenamic Acid 2 [periplasm]. beta-glucuronidase reaction product export Tolfenamic Acid 2, periplasmatic, no gene assigned.
- Tolfenamic Acid 2 [extracellular space] <-> Tolfenamic Acid 2 [periplasm]. Tolfenamic Acid 2 diffusion extracellular to periplasm, no gene assigned.
- Tolfenamic Acid 3 [cytosol] -> Tolfenamic Acid 3 [periplasm]. beta-glucuronidase reaction product export Tolfenamic Acid 3, periplasmatic, no gene assigned.
- Tolfenamic Acid 3 [extracellular space] <-> Tolfenamic Acid 3 [periplasm]. Tolfenamic Acid 3 diffusion extracellular to periplasm, no gene assigned.
- Tolfenamic Acid 4 [cytosol] -> Tolfenamic Acid 4 [periplasm]. beta-glucuronidase reaction product export Tolfenamic Acid 4, periplasmatic, no gene assigned.
- Tolfenamic Acid 4 [extracellular space] <-> Tolfenamic Acid 4 [periplasm]. Tolfenamic Acid 4 diffusion extracellular to periplasm, no gene assigned.
- N-(2-Hydroxymethyl-3-Chlorophenyl)-Anthranilic Acid [extracellular space] <-> N-(2-Hydroxymethyl-3-Chlorophenyl)-Anthranilic Acid [periplasm]. N-(2-Hydroxymethyl-3-Chlorophenyl)-Anthranilic Acid  diffusion extracellular to periplasm, no gene assigned.
- H+ [periplasm] + N-(2-Hydroxymethyl-3-Chlorophenyl)-Anthranilic Acid [periplasm] -> H+ [cytosol] + N-(2-Hydroxymethyl-3-Chlorophenyl)-Anthranilic Acid [cytosol]. Glucuronate transport in via proton symport N-(2-Hydroxymethyl-3-Chlorophenyl)-Anthranilic Acid, periplasmatic, no gene assigned.
- N-(2-Hydroxymethyl-3-Chloro-4-Hydroxyphenyl)-Anthranilic Acid [extracellular space] <-> N-(2-Hydroxymethyl-3-Chloro-4-Hydroxyphenyl)-Anthranilic Acid [periplasm]. N-(2-Hydroxymethyl-3-Chloro-4-Hydroxyphenyl)-Anthranilic Acid  diffusion extracellular to periplasm, no gene assigned.
- H+ [periplasm] + N-(2-Hydroxymethyl-3-Chloro-4-Hydroxyphenyl)-Anthranilic Acid [periplasm] -> H+ [cytosol] + N-(2-Hydroxymethyl-3-Chloro-4-Hydroxyphenyl)-Anthranilic Acid [cytosol]. Glucuronate transport in via proton symport N-(2-Hydroxymethyl-3-Chloro-4-Hydroxyphenyl)-Anthranilic Acid, periplasmatic, no gene assigned.
- N-(2-Formyl-3-Chlorophenyl) Anthranilic Acid [extracellular space] <-> N-(2-Formyl-3-Chlorophenyl) Anthranilic Acid [periplasm]. N-(2-Formyl-3-Chlorophenyl) Anthranilic Acid  diffusion extracellular to periplasm, no gene assigned.
- H+ [periplasm] + N-(2-Formyl-3-Chlorophenyl) Anthranilic Acid [periplasm] -> H+ [cytosol] + N-(2-Formyl-3-Chlorophenyl) Anthranilic Acid [cytosol]. Glucuronate transport in via proton symport N-(2-Formyl-3-Chlorophenyl) Anthranilic Acid, periplasmatic, no gene assigned.
- Tolfenamic Acid M4A [extracellular space] <-> Tolfenamic Acid M4A [periplasm]. Tolfenamic Acid M4A diffusion extracellular to periplasm, no gene assigned.
- H+ [periplasm] + Tolfenamic Acid M4A [periplasm] -> H+ [cytosol] + Tolfenamic Acid M4A [cytosol]. Glucuronate transport in via proton symport Tolfenamic Acid M4A, periplasmatic, no gene assigned.
- N-(2-Methyl-3- Chloro-4-Hydroxyphenyl)-Anthranilic Acid [extracellular space] <-> N-(2-Methyl-3- Chloro-4-Hydroxyphenyl)-Anthranilic Acid [periplasm]. N-(2-Methyl-3- Chloro-4-Hydroxyphenyl)-Anthranilic Acid  diffusion extracellular to periplasm, no gene assigned.
- H+ [periplasm] + N-(2-Methyl-3- Chloro-4-Hydroxyphenyl)-Anthranilic Acid [periplasm] -> H+ [cytosol] + N-(2-Methyl-3- Chloro-4-Hydroxyphenyl)-Anthranilic Acid [cytosol]. Glucuronate transport in via proton symport N-(2-Methyl-3- Chloro-4-Hydroxyphenyl)-Anthranilic Acid, periplasmatic, no gene assigned.
- Tolfenamic Acid M5A [extracellular space] <-> Tolfenamic Acid M5A [periplasm]. Tolfenamic Acid M5A diffusion extracellular to periplasm, no gene assigned.
- H+ [periplasm] + Tolfenamic Acid M5A [periplasm] -> H+ [cytosol] + Tolfenamic Acid M5A [cytosol]. Glucuronate transport in via proton symport Tolfenamic Acid M5A, periplasmatic, no gene assigned.
- Tolfenamic Acid M5B [extracellular space] <-> Tolfenamic Acid M5B [periplasm]. Tolfenamic Acid M5B diffusion extracellular to periplasm, no gene assigned.
- H+ [periplasm] + Tolfenamic Acid M5B [periplasm] -> H+ [cytosol] + Tolfenamic Acid M5B [cytosol]. Glucuronate transport in via proton symport Tolfenamic Acid M5B, periplasmatic, no gene assigned.
- N-(2-Methyl-3-Chloro-5-Hydroxyphenyl)-Anthranilic Acid [extracellular space] <-> N-(2-Methyl-3-Chloro-5-Hydroxyphenyl)-Anthranilic Acid [periplasm]. N-(2-Methyl-3-Chloro-5-Hydroxyphenyl)-Anthranilic Acid  diffusion extracellular to periplasm, no gene assigned.
- H+ [periplasm] + N-(2-Methyl-3-Chloro-5-Hydroxyphenyl)-Anthranilic Acid [periplasm] -> H+ [cytosol] + N-(2-Methyl-3-Chloro-5-Hydroxyphenyl)-Anthranilic Acid [cytosol]. Glucuronate transport in via proton symport N-(2-Methyl-3-Chloro-5-Hydroxyphenyl)-Anthranilic Acid, periplasmatic, no gene assigned.
- N-(2-Methyl-3-Chloro-5-Hydroxyphenyl)-Anthranilic Acid [cytosol] -> N-(2-Methyl-3-Chloro-5-Hydroxyphenyl)-Anthranilic Acid [periplasm]. beta-glucuronidase reaction product export N-(2-Methyl-3-Chloro-5-Hydroxyphenyl)-Anthranilic Acid, periplasmatic, no gene assigned.
- N-(2-Carboxy-3-Chlorophenyl)-Anthranilic Acid [extracellular space] <-> N-(2-Carboxy-3-Chlorophenyl)-Anthranilic Acid [periplasm]. N-(2-Carboxy-3-Chlorophenyl)-Anthranilic Acid  diffusion extracellular to periplasm, no gene assigned.
- H+ [periplasm] + N-(2-Carboxy-3-Chlorophenyl)-Anthranilic Acid [periplasm] -> H+ [cytosol] + N-(2-Carboxy-3-Chlorophenyl)-Anthranilic Acid [cytosol]. Glucuronate transport in via proton symport N-(2-Carboxy-3-Chlorophenyl)-Anthranilic Acid, periplasmatic, no gene assigned.
- N-(2-Methyl-3-Chloro-4-Metoxyphenyl)-Anthranilic Acid [extracellular space] <-> N-(2-Methyl-3-Chloro-4-Metoxyphenyl)-Anthranilic Acid [periplasm]. N-(2-Methyl-3-Chloro-4-Metoxyphenyl)-Anthranilic Acid  diffusion extracellular to periplasm, no gene assigned.
- H+ [periplasm] + N-(2-Methyl-3-Chloro-4-Metoxyphenyl)-Anthranilic Acid [periplasm] -> H+ [cytosol] + N-(2-Methyl-3-Chloro-4-Metoxyphenyl)-Anthranilic Acid [cytosol]. Glucuronate transport in via proton symport N-(2-Methyl-3-Chloro-4-Metoxyphenyl)-Anthranilic Acid, periplasmatic, no gene assigned.
- Tolfenamic Acid [cytosol] -> Tolfenamic Acid [periplasm]. beta-glucuronidase reaction product export Tolfenamic Acid, periplasmatic, no gene assigned.
- Tolfenamic Acid [extracellular space] <-> Tolfenamic Acid [periplasm]. Tolfenamic Acid diffusion extracellular to periplasm, no gene assigned.
- Telmisartan Glucuronide [extracellular space] <-> Telmisartan Glucuronide [periplasm]. Telmisartan Glucuronide diffusion extracellular to periplasm, no gene assigned.
- H+ [periplasm] + Telmisartan Glucuronide [periplasm] -> H+ [cytosol] + Telmisartan Glucuronide [cytosol]. Glucuronate transport in via proton symport Telmisartan Glucuronide, periplasmatic, no gene assigned.
- Telmisartan [cytosol] -> Telmisartan [periplasm]. beta-glucuronidase reaction product export Telmisartan, periplasmatic, no gene assigned.
- Telmisartan [extracellular space] <-> Telmisartan [periplasm]. Telmisartan diffusion extracellular to periplasm, no gene assigned.
- thiomethyl-conjugate-acetaminophen [cytosol] -> thiomethyl-conjugate-acetaminophen [periplasm]. beta-glucuronidase reaction product export thiomethyl-conjugate-acetaminophen, periplasmatic, no gene assigned.
- thiomethyl-conjugate-acetaminophen [extracellular space] <-> thiomethyl-conjugate-acetaminophen [periplasm]. thiomethyl-conjugate-acetaminophen diffusion extracellular to periplasm, no gene assigned.
- Trimethylamine N-oxide [extracellular space] <-> Trimethylamine N-oxide [periplasm]. Trimethylamine N-oxide diffusion extracellular to periplasm, no gene assigned.
- trimethylamine [extracellular space] <-> trimethylamine [periplasm]. trimethylamine diffusion extracellular to periplasm, no gene assigned.
- Tolcapone N-Acetyl Amino Glucuronide [extracellular space] <-> Tolcapone N-Acetyl Amino Glucuronide [periplasm]. Tolcapone N-Acetyl Amino Glucuronide diffusion extracellular to periplasm, no gene assigned.
- H+ [periplasm] + Tolcapone N-Acetyl Amino Glucuronide [periplasm] -> H+ [cytosol] + Tolcapone N-Acetyl Amino Glucuronide [cytosol]. Glucuronate transport in via proton symport Tolcapone N-Acetyl Amino Glucuronide, periplasmatic, no gene assigned.
- Tolcapone N-Acetyl Amino Metabolite [cytosol] -> Tolcapone N-Acetyl Amino Metabolite [periplasm]. beta-glucuronidase reaction product export Tolcapone N-Acetyl Amino Metabolite, periplasmatic, no gene assigned.
- Tolcapone N-Acetyl Amino Metabolite [extracellular space] <-> Tolcapone N-Acetyl Amino Metabolite [periplasm]. Tolcapone N-Acetyl Amino Metabolite diffusion extracellular to periplasm, no gene assigned.
- Tolcapone Amine Glucuronide [extracellular space] <-> Tolcapone Amine Glucuronide [periplasm]. Tolcapone Amine Glucuronide diffusion extracellular to periplasm, no gene assigned.
- H+ [periplasm] + Tolcapone Amine Glucuronide [periplasm] -> H+ [cytosol] + Tolcapone Amine Glucuronide [cytosol]. Glucuronate transport in via proton symport Tolcapone Amine Glucuronide, periplasmatic, no gene assigned.
- Tolcapone Amine Derivative [cytosol] -> Tolcapone Amine Derivative [periplasm]. beta-glucuronidase reaction product export Tolcapone Amine Derivative, periplasmatic, no gene assigned.
- Tolcapone Amine Derivative [extracellular space] <-> Tolcapone Amine Derivative [periplasm]. Tolcapone Amine Derivative diffusion extracellular to periplasm, no gene assigned.
- Tolcapone 3-Beta-D-Glucuronide [extracellular space] <-> Tolcapone 3-Beta-D-Glucuronide [periplasm]. Tolcapone 3-Beta-D-Glucuronide diffusion extracellular to periplasm, no gene assigned.
- H+ [periplasm] + Tolcapone 3-Beta-D-Glucuronide [periplasm] -> H+ [cytosol] + Tolcapone 3-Beta-D-Glucuronide [cytosol]. Glucuronate transport in via proton symport Tolcapone 3-Beta-D-Glucuronide, periplasmatic, no gene assigned.
- Tolcapone [cytosol] -> Tolcapone [periplasm]. beta-glucuronidase reaction product export Tolcapone?Ñ?è, periplasmatic, no gene assigned.
- Tolcapone [extracellular space] <-> Tolcapone [periplasm]. Tolcapone?Ñ?è diffusion extracellular to periplasm, no gene assigned.
- Tempol Hydroxylamine [cytosol] -> Tempol Hydroxylamine [periplasm]. beta-glucuronidase reaction product export Tempol Hydroxylamine, periplasmatic, no gene assigned.
- Tempol Hydroxylamine [extracellular space] <-> Tempol Hydroxylamine [periplasm]. Tempol Hydroxylamine diffusion extracellular to periplasm, no gene assigned.
- Tempol 1-O-Glucuronide And 4-O-Glucoside [extracellular space] <-> Tempol 1-O-Glucuronide And 4-O-Glucoside [periplasm]. Tempol 1-O-Glucuronide And 4-O-Glucoside diffusion extracellular to periplasm, no gene assigned.
- H+ [periplasm] + Tempol 1-O-Glucuronide And 4-O-Glucoside [periplasm] -> H+ [cytosol] + Tempol 1-O-Glucuronide And 4-O-Glucoside [cytosol]. Glucuronate transport in via proton symport Tempol 1-O-Glucuronide And 4-O-Glucoside, periplasmatic, no gene assigned.
- Tempol 4-O-Glucuronide [extracellular space] <-> Tempol 4-O-Glucuronide [periplasm]. Tempol 4-O-Glucuronide diffusion extracellular to periplasm, no gene assigned.
- H+ [periplasm] + Tempol 4-O-Glucuronide [periplasm] -> H+ [cytosol] + Tempol 4-O-Glucuronide [cytosol]. Glucuronate transport in via proton symport Tempol 4-O-Glucuronide, periplasmatic, no gene assigned.
- Tempol 4-O-Glucoside [cytosol] -> Tempol 4-O-Glucoside [periplasm]. beta-glucuronidase reaction product export Tempol 4-O-Glucoside, periplasmatic, no gene assigned.
- Tempol 4-O-Glucoside [extracellular space] <-> Tempol 4-O-Glucoside [periplasm]. Tempol 4-O-Glucoside diffusion extracellular to periplasm, no gene assigned.
- Trehalose [extracellular space] <-> Trehalose [periplasm]. Trehalose diffusion extracellular to periplasm, no gene assigned.
- Phosphoenolpyruvate [cytosol] + Trehalose [periplasm] -> Pyruvate [cytosol] + alpha,alpha-Trehalose 6-phosphate [cytosol]. trehalose transport via PEP:Pyr PTS, periplasmatic (EC 2.7.1.69), no gene assigned.
- L-tryptophan [extracellular space] <-> L-tryptophan [periplasm]. L-tryptophan diffusion extracellular to periplasm, no gene assigned.
- H+ [periplasm] + L-tryptophan [periplasm] <-> H+ [cytosol] + L-tryptophan [cytosol]. L-tryptophan reversible transport via proton symport, periplasmatic, no gene assigned.
- thiomethyl-sulphoxide-acetaminophen-glucuronide [extracellular space] <-> thiomethyl-sulphoxide-acetaminophen-glucuronide [periplasm]. thiomethyl-sulphoxide-acetaminophen-glucuronide diffusion extracellular to periplasm, no gene assigned.
- H+ [periplasm] + thiomethyl-sulphoxide-acetaminophen-glucuronide [periplasm] -> H+ [cytosol] + thiomethyl-sulphoxide-acetaminophen-glucuronide [cytosol]. Glucuronate transport in via proton symport thiomethyl-sulphoxide-acetaminophen-glucuronide, periplasmatic, no gene assigned.
- thiosulfate(2-) [extracellular space] <-> thiosulfate(2-) [periplasm]. thiosulfate(2-) diffusion extracellular to periplasm, no gene assigned.
- ATP [cytosol] + H2O [cytosol] + thiosulfate(2-) [periplasm] -> ADP [cytosol] + H+ [cytosol] + phosphate [cytosol] + thiosulfate(2-) [cytosol]. thiosulfate transport via ABC system, periplasmatic (EC 3.6.3.25), no gene assigned.
- tetradecanoate (n-C14:0) [extracellular space] <-> tetradecanoate (n-C14:0) [periplasm]. tetradecanoate (n-C14:0) diffusion extracellular to periplasm, no gene assigned.
- H+ [periplasm] + tetradecanoate (n-C14:0) [periplasm] -> H+ [cytosol] + tetradecanoate (n-C14:0) [cytosol]. Tetradecanoate transport via proton symport, periplasmatic, no gene assigned.
- L-tyrosine [extracellular space] <-> L-tyrosine [periplasm]. L-tyrosine diffusion extracellular to periplasm, no gene assigned.
- H+ [periplasm] + L-tyrosine [periplasm] <-> H+ [cytosol] + L-tyrosine [cytosol]. L-tyrosine reversible transport via proton symport, periplasmatic, no gene assigned.
- uracil [extracellular space] <-> uracil [periplasm]. uracil diffusion extracellular to periplasm, no gene assigned.
- H+ [periplasm] + uracil [periplasm] <-> H+ [cytosol] + uracil [cytosol]. uracil transport in via proton symport reversible, periplasmatic, no gene assigned.
- Uridine [extracellular space] <-> Uridine [periplasm]. Uridine diffusion extracellular to periplasm, no gene assigned.
- Sodium [periplasm] + Uridine [periplasm] -> Sodium [cytosol] + Uridine [cytosol]. Uridine Transport in via Sodium Symport, periplasmatic, no gene assigned.
- L-valine [extracellular space] <-> L-valine [periplasm]. L-valine diffusion extracellular to periplasm, no gene assigned.
- ATP [cytosol] + H2O [cytosol] + L-valine [periplasm] -> ADP [cytosol] + H+ [cytosol] + phosphate [cytosol] + L-valine [cytosol]. L-valine transport via ABC system, periplasmatic, no gene assigned.
- H+ [periplasm] + L-valine [periplasm] <-> H+ [cytosol] + L-valine [cytosol]. L-valine reversible transport via proton symport, periplasmatic, no gene assigned.
- Xanthine [extracellular space] <-> Xanthine [periplasm]. Xanthine diffusion extracellular to periplasm, no gene assigned.
- H+ [periplasm] + Xanthine [periplasm] -> H+ [cytosol] + Xanthine [cytosol]. xanthine transport in via proton symport, periplasmatic, no gene assigned.
- aldehydo-D-xylose [extracellular space] <-> aldehydo-D-xylose [periplasm]. aldehydo-D-xylose diffusion extracellular to periplasm, no gene assigned.
- ATP [cytosol] + H2O [cytosol] + aldehydo-D-xylose [periplasm] -> ADP [cytosol] + H+ [cytosol] + phosphate [cytosol] + aldehydo-D-xylose [cytosol]. D-xylose transport via ABC system, periplasmatic, no gene assigned.
- aldehydo-D-xylose [periplasm] <-> aldehydo-D-xylose [cytosol]. D-Xylose Reversible Transport, periplasmatic, no gene assigned.
- Zinc [extracellular space] <-> Zinc [periplasm]. Zinc diffusion extracellular to periplasm, no gene assigned.
- ATP [cytosol] + H2O [cytosol] + Zinc [periplasm] -> ADP [cytosol] + H+ [cytosol] + phosphate [cytosol] + Zinc [cytosol]. zinc transport via ABC system, periplasmatic (EC 3.6.3.5), no gene assigned.

Subsystem: Transport, periplasmatic